AGORA2 Escherichia coli Envira 8 11: O-glycan degradation
Organism: Escherichia coli Envira 8 11
5 reactions and 3 genes.

reaction | equation | compartment | EC | gene rule | PMID
GD1b synthase | CMP-N-acetyl-beta-neuraminate(2-) + ganglioside GM1 <-> CMP + GD1b + H+ | cytosol | - | WP_000347237.1 or ECENVIRA811_RS04610 | -
GD2 synthase | N-Acetyl-D-galactosaminyl-1,4-beta-N-acetylneuraminyl-2,3-alpha-D- galactosyl-1,4-beta-D-glucosylceramide + CMP-N-acetyl-beta-neuraminate(2-) <-> CMP + GD2 + H+ | cytosol | - | WP_000347237.1 or ECENVIRA811_RS04610 | -
GQ1 synthase | CMP-N-acetyl-beta-neuraminate(2-) + GT1a <-> CMP + GQ1 + H+ | cytosol | - | ECENVIRA811_RS04610 or WP_000347237.1 | -
GT1b synthase | CMP-N-acetyl-beta-neuraminate(2-) + N-acetylneuraminosyl-D-galactosyl-N-acetyl-D-galactosaminyl-(N-acetylneuraminosyl)-D-galactosyl-D-glucosylceramide dianion <-> CMP + GT1b + H+ | cytosol | - | ECENVIRA811_RS04610 or WP_000347237.1 | -
Sialidase, Cytosol (Neu2) | GT1b + H2O -> N-acetylneuraminate + GD1b | cytosol | - | WP_000871512.1 | -